SRR9222488.asm1 (Gibbons-Lab/2021_microbiome_course_data): Glycolysis / Gluconeogenesis
Organism: an organism or community that the file does not name
30 reactions and 44 genes.
The model file names no subsystems; reactions are grouped by the subsystem or pathway that their identifiers have in BiGG, VMH, KEGG or MetaCyc, so a group may be only a fragment of its pathway.

- H2O + Salicin 6-phosphate ⇌ 2-(Hydroxymethyl)phenol + D-Glucose 6-phosphate in the cytosol. 6-phospho-beta-glucosidase (EC 3.2.1.86), encoded by k79_50_105.
- D-Glucose 6-phosphate + H2O → D-Glucose + Phosphate in the cytosol. Glucose-6-phosphate phosphatase (EC 3.1.3.58, 3.1.3.9), encoded by k79_114_44 or k79_11_32 or k79_94_21.
- D-Glucose (glc__bD_c) ⇌ D-Glucose (glc__D_c) in the cytosol. Aldose 1-epimerase (glucose), encoded by k79_70_52.
- Alpha D-glucose ⇌ D-Glucose in the cytosol. GalMr_2, encoded by k79_2_8.
- ATP + D-Glucose → ADP + D-Glucose 6-phosphate + H+ in the cytosol. Hexokinase (D-glucose:ATP) (EC 2.7.1.1, 2.7.1.2), encoded by k79_114_13 or k79_11_32 or k79_16_36 or k79_66_24.
- D-Glucose 6-phosphate ⇌ D-Fructose 6-phosphate in the cytosol. Glucose-6-phosphate isomerase (EC 5.3.1.9), encoded by k79_35_21.
- Beta D glucose 6 phosphate ⇌ D-Fructose 6-phosphate in the cytosol. Glucose 6 phosphate isomerase (EC 5.3.1.9), encoded by k79_35_21.
- ATP + D-Fructose 6-phosphate → ADP + D-Fructose 1,6-bisphosphate + H+ in the cytosol. Phosphofructokinase (EC 2.7.1.11), encoded by k79_104_47 or k79_66_84.
- D-Fructose 1,6-bisphosphate ⇌ Dihydroxyacetone phosphate + Glyceraldehyde 3-phosphate in the cytosol. Fructose-bisphosphate aldolase (EC 4.1.2.13), encoded by k79_59_13 or k79_85_23.
- Dihydroxyacetone phosphate ⇌ Glyceraldehyde 3-phosphate in the cytosol. Triose-phosphate isomerase (EC 5.3.1.1), encoded by k79_110_87 or k79_110_88 or k79_96_42.
- Glyceraldehyde 3-phosphate + NAD+ + Phosphate ⇌ 3-Phospho-D-glyceroyl phosphate + H+ + NADH in the cytosol. Glyceraldehyde-3-phosphate dehydrogenase (EC 1.2.1.12, 1.2.1.59), encoded by k79_110_85.
- 3-Phospho-D-glyceroyl phosphate + H+ + NADPH → Glyceraldehyde 3-phosphate + NADP+ + Phosphate in the cytosol. Glyceraldehyde-3-phosphate dehydrogenase (NAD(P)+) (phosphorylating) (EC 1.2.1.13, 1.2.1.59), encoded by k79_110_85.
- 3-Phospho-D-glycerate + ATP ⇌ 3-Phospho-D-glyceroyl phosphate + ADP in the cytosol. Phosphoglycerate kinase (EC 2.7.2.3), encoded by k79_110_87.
- D-Fructose 1,6-bisphosphate + H2O → D-Fructose 6-phosphate + Phosphate in the cytosol. Fructose-bisphosphatase (EC 3.1.3.11), encoded by k79_110_2 or k79_22_52 or k79_74_37.
- Alpha-D-glucose 6 phosphate ⇌ D-Fructose 6-phosphate in the cytosol. Glucose-6-phosphateisomerase,glycosome, encoded by k79_35_21.
- Ethanol + NADP+ ⇌ Acetaldehyde + H+ + NADPH in the cytosol. Alcohol dehydrogenase (ethanol, NADP) (EC 1.1.1.1, 1.1.1.184, 1.1.1.2, 1.1.1.21, 1.1.1.71), encoded by k79_50_102 or k79_56_20.
- D-Glycerate 2-phosphate ⇌ H2O + Phosphoenolpyruvate in the cytosol. Enolase (EC 4.2.1.11), encoded by k79_108_27.
- ADP + H+ + Phosphoenolpyruvate → ATP + Pyruvate in the cytosol. Pyruvate kinase (EC 2.7.1.40), encoded by k79_66_83 or k79_76_39.
- L-Lactate + NAD+ ⇌ H+ + NADH + Pyruvate in the cytosol. L-lactate dehydrogenase (EC 1.1.1.27), encoded by k79_16_37 or k79_50_33 or k79_50_73.
- CoA + NAD+ + Pyruvate → Acetyl-CoA + CO2 + NADH in the cytosol. Pyruvate dehydrogenase (EC 1.2.1.51, 1.2.4.1, 1.8.1.4, 2.3.1.12), encoded by k79_110_173 or k79_70_43.
- CoA + 2 Oxidized ferredoxin + Pyruvate → Acetyl-CoA + CO2 + 2 Reduced ferredoxin + H+ in the cytosol. Pyruvate-ferredoxin oxidoreductase (EC 1.2.7.1, 1.2.7.11), encoded by k79_103_101.
- ATP + H2O + Pyruvate → AMP + 2 H+ + Phosphoenolpyruvate + Phosphate in the cytosol. Phosphoenolpyruvate synthase (EC 2.7.9.2), encoded by k79_66_73.
- D-Glucose 1-phosphate + H2O → D-Glucose + Phosphate in the cytosol. Glucose-1-phosphatase (EC 3.1.3.10), encoded by k79_74_37.
- D-Glucose 1-phosphate + H2O → D-Glucose + Phosphate in the periplasm. Glucose-1-phosphatase (EC 3.1.3.10), encoded by k79_82_72.
- ATP + D-Glucose 1-phosphate + H+ → ADPglucose + Diphosphate in the cytosol. Glucose-1-phosphate adenylyltransferase (EC 2.7.7.27), encoded by k79_103_100 or k79_70_18 or k79_70_19 or k79_8_14.
- ATP + Alpha D-glucose → ADP + Alpha-D-glucose 6 phosphate + H+ in the cytosol. Glucokinase/hexokinase (glc-A), encoded by k79_11_32 or k79_66_24.
- D-Glucose 1-phosphate ⇌ Alpha-D-glucose 6 phosphate in the cytosol. Phosphoglucomutase (EC 5.4.2.2, 5.4.2.5), encoded by k79_2_9.
- D-Glycerate 2-phosphate ⇌ 3-Phospho-D-glycerate in the cytosol. Phosphoglycerate mutase (EC 5.4.2.1, 5.4.2.11, 5.4.2.12), encoded by k79_108_26 or k79_111_4.
- Glycogen C6H10O5 → Branching glycogen in the cytosol. 1,4-alpha-glucan branching enzyme (glycogen -> bglycogen) (EC 2.4.1.18), encoded by k79_103_119 or k79_70_20.
- Branching glycogen → Glycogen C6H10O5 in the cytosol. Glycogen debranching enzyme (bglycogen -> glycogen) (EC 2.4.1.18), encoded by k79_103_119 or k79_111_66.